Path2Models BMID000000142474: Linoleic acid metabolism
Organism: Helicobacter pylori (strain Sat464)
1 reaction and 1 gene.
The model assigns no subsystems; reactions are grouped by the KEGG pathway of their KEGG reaction, so a group may be only a fragment of its pathway. Arrows are two-way because the pipeline did not curate directions.

- linoleate + 1-acylglycerophosphocholine <=> a 1,2-diacyl-sn-glycero-3-phosphocholine + H2O in the intracellular. Phosphatidylcholine 2-acylhydrolase (EC 3.1.1.4), encoded by HPSAT_04265.